One subsystem of Achromobacter xylosoxidans GCA_034424885.1 (cristalzucsd/Achromobacter_xylosoxidans), a genome-scale metabolic model of Achromobacter xylosoxidans: 113 reactions and 65 genes.
The model file names no subsystems; reactions are grouped by the subsystem or pathway that their identifiers have in BiGG, VMH, KEGG or MetaCyc, so a group may be only a fragment of its pathway.

1. Phosphoglucosamine mutase, EC 5.4.2.10
   D-Glucosamine 1-phosphate ⇌ D-Glucosamine 6-phosphate  (cytoplasm)
   Genes: G_MDZ5684809__46__1
   Rhea 23427, 23425; KEGG R02060; MetaNetX MNXR102526

2. UTP-glucose-1-phosphate uridylyltransferase (irreversible), EC 2.7.7.9, 2.7.7.64
   H+ + UTP + D-Glucose 1-phosphate → Diphosphate + UDPglucose  (cytoplasm)
   Genes: G_MDZ5687782__46__1
   Rhea 19889, 19892; KEGG R00289; MetaNetX MNXR143121

3. UDPglucose 6-dehydrogenase, EC 1.1.1.22
   2 Nicotinamide adenine dinucleotide + UDPglucose + H2O → 3 H+ + 2 Nicotinamide adenine dinucleotide - reduced + UDP-D-glucuronate  (cytoplasm)
   Genes: G_MDZ5685773__46__1 or G_MDZ5684509__46__1
   Rhea 23598, 23599; KEGG R00286; MetaNetX MNXR141783

4. Undecaprenyl-phosphate glucose phosphotransferase
   UDPglucose + Undecaprenyl phosphate ⇌ Undecaprenol-diphosphate-glucose + UMP  (cytoplasm)
   Genes: G_MDZ5687311__46__1

5. Glucosamine-1-phosphate N-acetyltransferase, EC 2.3.1.4, 2.3.1.157
   D-Glucosamine 1-phosphate + Acetyl-CoA → H+ + N-Acetyl-D-glucosamine 1-phosphate + Coenzyme A  (cytoplasm)
   Genes: G_MDZ5685771__46__1
   MetaNetX MNXR99841

6. UDP-N-acetylglucosamine diphosphorylase, EC 2.7.7.23
   H+ + N-Acetyl-D-glucosamine 1-phosphate + UTP → Diphosphate + UDP-N-acetyl-D-glucosamine  (cytoplasm)
   Genes: G_MDZ5685771__46__1
   MetaNetX MNXR105033

7. UDP-N-acetylglucosamine 1-carboxyvinyltransferase, EC 2.5.1.7
   Phosphoenolpyruvate + UDP-N-acetyl-D-glucosamine → Phosphate + UDP-N-acetyl-3-O-(1-carboxyvinyl)-D-glucosamine  (cytoplasm)
   Genes: G_MDZ5689791__46__1 or G_MDZ5685727__46__1
   Rhea 18681, 18682; KEGG R00660; MetaNetX MNXR105032

8. UDP-N-acetylenolpyruvoylglucosamine reductase, EC 1.3.1.98
   H+ + UDP-N-acetyl-3-O-(1-carboxyvinyl)-D-glucosamine + Nicotinamide adenine dinucleotide phosphate - reduced → UDP-N-acetylmuramate + Nicotinamide adenine dinucleotide phosphate  (cytoplasm)
   Genes: G_MDZ5683653__46__1
   Rhea 12251, 12250; KEGG R03192; MetaNetX MNXR141027

9. UDP-N-acetylmuramoyl-L-alanine synthetase, EC 6.3.2.8
   UDP-N-acetylmuramate + ATP + L-Alanine → H+ + ADP + Phosphate + UDP-N-acetylmuramoyl-L-alanine  (cytoplasm)
   Genes: G_MDZ5687713__46__1
   Rhea 23372, 23374; KEGG R03193; MetaNetX MNXR141024

10. UDP-N-acetylmuramoyl-L-alanyl-D-glutamate synthetase, EC 6.3.2.9
   ATP + UDP-N-acetylmuramoyl-L-alanine + D-Glutamate → H+ + ADP + Phosphate + UDP-N-acetylmuramoyl-L-alanyl-D-glutamate  (cytoplasm)
   Genes: G_MDZ5687716__46__1
   Rhea 16430, 16429; KEGG R02783; MetaNetX MNXR105038

11. UDP-N-acetylmuramoyl-L-alanyl-D-glutamyl-meso-2,6-diaminopimelate synthetase, EC 6.3.2.13
   ATP + Meso-2,6-Diaminoheptanedioate + UDP-N-acetylmuramoyl-L-alanyl-D-glutamate → H+ + ADP + Phosphate + UDP-N-acetylmuramoyl-L-alanyl-D-gamma-glutamyl-meso-2,6-diaminopimelate  (cytoplasm)
   Genes: G_MDZ5687718__46__1
   MetaNetX MNXR105013

12. UDP-N-acetylmuramoyl-L-alanyl-D-glutamyl-meso-2,6-diaminopimeloyl-D-alanyl-D-alanine synthetase, EC 6.3.2.10
   ATP + UDP-N-acetylmuramoyl-L-alanyl-D-gamma-glutamyl-meso-2,6-diaminopimelate + D-Alanyl-D-alanine → H+ + ADP + Phosphate + UDP-N-acetylmuramoyl-L-alanyl-D-glutamyl-meso-2,6-diaminopimeloyl-D-alanyl-D-alanine  (cytoplasm)
   Genes: G_MDZ5687718__46__1
   MetaNetX MNXR105094

13. Phospho-N-acetylmuramoyl-pentapeptide-transferase (meso-2,6-diaminopimelate), EC 2.7.8.13
   UDP-N-acetylmuramoyl-L-alanyl-D-glutamyl-meso-2,6-diaminopimeloyl-D-alanyl-D-alanine + Undecaprenyl phosphate → UMP + Undecaprenyl-diphospho-N-acetylmuramoyl-L-alanyl-D-glutamyl-meso-2,6-diaminopimeloyl-D-alanyl-D-alanine  (cytoplasm)
   Genes: G_MDZ5687717__46__1
   MetaNetX MNXR102373

14. UDP-N-acetylglucosamine-N-acetylmuramyl-(pentapeptide)pyrophosphoryl-undecaprenol N-acetylglucosamine transferase, EC 2.4.1.227
   Undecaprenyl-diphospho-N-acetylmuramoyl-L-alanyl-D-glutamyl-meso-2,6-diaminopimeloyl-D-alanyl-D-alanine + UDP-N-acetyl-D-glucosamine → H+ + Undecaprenyl-diphospho-N-acetylmuramoyl-(N-acetylglucosamine)-L-ala-D-glu-meso-2,6-diaminopimeloyl-D-ala-D-ala + UDP  (cytoplasm)
   Genes: G_MDZ5687714__46__1
   Rhea 31228, 31227; KEGG R05032, R06174; MetaNetX MNXR139325

15. UDP-N-acetylglucosamine:undecaprenylphosphate N-acetylglucosamine -1-phosphate transferase
   UDP-N-acetyl-D-glucosamine + Undecaprenyl phosphate → UMP + Undecaprenyl diphospho N-acetyl-glucosamine  (cytoplasm)
   Genes: G_MDZ5685700__46__1
   MetaNetX MNXR95251

16. UDP-N-acetylglucosamine 2-epimerase, EC 5.1.3.14
   UDP-N-acetyl-D-glucosamine ⇌ UDP-N-acetyl-D-mannosamine  (cytoplasm)
   Genes: G_MDZ5686289__46__1
   Rhea 17214, 17215; KEGG R00420; MetaNetX MNXR141025

17. UDP-N-acetyl-D-mannosamine oxidoreductase, EC 1.1.1.336
   2 Nicotinamide adenine dinucleotide + UDP-N-acetyl-D-mannosamine + H2O → 3 H+ + UDP-N-acetyl-D-mannosaminouronate + 2 Nicotinamide adenine dinucleotide - reduced  (cytoplasm)
   Genes: G_MDZ5685699__46__1
   Rhea 25782, 25780; KEGG R03317; MetaNetX MNXR141283

18. Mannose-1-phosphate guanylyltransferase (GDP), EC 2.7.7.22
   H+ + D-Mannose 1-phosphate + GDP → Phosphate + GDP-D-mannose  (cytoplasm)
   Genes: G_MDZ5687309__46__1
   Rhea 12906, 12908; KEGG R00883; MetaNetX MNXR101376

19. GDP-D-mannose dehydratase, EC 4.2.1.47
   GDP-D-mannose → H2O + GDP-4-dehydro-6-deoxy-D-mannose  (cytoplasm)
   Genes: G_MDZ5687307__46__1
   Rhea 23823, 23822; KEGG R00888; MetaNetX MNXR100377

20. GDP-4-dehydro-6-deoxy-D-mannose epimerase, EC 5
   GDP-4-dehydro-6-deoxy-D-mannose → GDP-4-oxo-L-fucose  (cytoplasm)
   Genes: G_MDZ5687306__46__1
   MetaNetX MNXR100087

21. GDP-4-oxo-L-fucose reductase, EC 1.1.1.271
   H+ + GDP-4-oxo-L-fucose + Nicotinamide adenine dinucleotide phosphate - reduced → Nicotinamide adenine dinucleotide phosphate + GDP-L-fucose  (cytoplasm)
   Genes: G_MDZ5687306__46__1
   MetaNetX MNXR100393

22. GDP-mannose mannosyl hydrolase
   GDP-D-mannose + H2O → H+ + GDP + D-Mannose  (cytoplasm)
   Genes: G_MDZ5687310__46__1
   Rhea 28102, 28104; MetaNetX MNXR100091

23. Myo-inositol 1-phosphatase, EC 3.1.3.25
   1D-myo-Inositol 1-phosphate + H2O → Phosphate + Myo-Inositol  (cytoplasm)
   Genes: G_MDZ5687689__46__1 or G_MDZ5689453__46__1
   Rhea 27670, 27671; KEGG R01185; MetaNetX MNXR101570

24. Fatty-acid-CoA ligase (hexadecanoate transport via vectoral Co-A coupling)
   Hexadecanoate (n-C16:0) [periplasm] + H+ [periplasm] + ATP [cytoplasm] + Coenzyme A [cytoplasm] → H+ [cytoplasm] + Diphosphate [cytoplasm] + Palmitoyl-CoA (n-C16:0CoA) [cytoplasm] + AMP [cytoplasm]
   Genes: G_MDZ5687690__46__1 or G_MDZ5684357__46__1 or G_MDZ5684438__46__1 or G_MDZ5688176__46__1 or G_MDZ5688162__46__1 or G_MDZ5684724__46__1 or G_MDZ5688302__46__1 or G_MDZ5684107__46__1 or G_MDZ5689173__46__1 or G_MDZ5688785__46__1 or G_MDZ5688718__46__1 or G_MDZ5686539__46__1 or G_MDZ5686539__46__1 or G_MDZ5689062__46__1 or G_MDZ5688269__46__1 or G_MDZ5683997__46__1
   Rhea 51716, 51719; MetaNetX MNXR99155

25. Fatty-acid-CoA thioesterase (hexadecanoate), EC 3.1.2.22, 3.1.2.2
   Palmitoyl-CoA (n-C16:0CoA) + H2O → H+ + Hexadecanoate (n-C16:0) + Coenzyme A  (cytoplasm)
   Genes: G_MDZ5689431__46__1
   Rhea 16648, 16645; KEGG R01274; MetaNetX MNXR99131

26. Acyl-[acyl-carrier-protein] synthetase  (n-C16:0), EC 6.2.1.20
   ATP + Hexadecanoate (n-C16:0) + Acyl carrier protein → Diphosphate + AMP + Palmitoyl-ACP (n-C16:0ACP)  (cytoplasm)
   Genes: G_MDZ5686149__46__1
   MetaNetX MNXR95142

27. 3-oxoacyl-[acyl-carrier-protein] synthase (n-C18:0), EC 2.3.1.41
   H+ + Malonyl-[acyl-carrier protein] + Palmitoyl-ACP (n-C16:0ACP) → 3-Oxooctadecanoyl-[acyl-carrier protein] + CO2 + Acyl carrier protein  (cytoplasm)
   Genes: G_MDZ5689000__46__1 or G_MDZ5689003__46__1 or G_MDZ5685211__46__1
   MetaNetX MNXR94961

28. 3-oxoacyl-[acyl-carrier-protein] reductase (n-C18:0), EC 1.1.1.100
   H+ + Nicotinamide adenine dinucleotide phosphate - reduced + 3-Oxooctadecanoyl-[acyl-carrier protein] ⇌ (R)-3-Hydroxyoctadecanoyl-[acyl-carrier protein] + Nicotinamide adenine dinucleotide phosphate  (cytoplasm)
   Genes: G_MDZ5686148__46__1 or G_MDZ5689001__46__1
   MetaNetX MNXR94948

29. 3-hydroxyacyl-[acyl-carrier-protein] dehydratase (n-C18:0), EC 4.2.1.61, 4.2.1.-, 2.3.1.-
   (R)-3-Hydroxyoctadecanoyl-[acyl-carrier protein] → Trans-octadec-2-enoyl-[acyl-carrier protein] + H2O  (cytoplasm)
   Genes: G_MDZ5687379__46__1
   KEGG R07764; MetaNetX MNXR94883

30. Enoyl-[acyl-carrier-protein] reductase (NADH) (n-C18:0), EC 1.3.1.9
   H+ + Trans-octadec-2-enoyl-[acyl-carrier protein] + Nicotinamide adenine dinucleotide - reduced → Nicotinamide adenine dinucleotide + Octadecanoyl-ACP (n-C18:0ACP)  (cytoplasm)
   Genes: G_MDZ5685899__46__1 or G_MDZ5684579__46__1 or G_MDZ5689193__46__1
   MetaNetX MNXR97859

31. Enoyl-[acyl-carrier-protein] reductase (NADPH) (n-C18:0), EC 1.3.1.10
   H+ + Trans-octadec-2-enoyl-[acyl-carrier protein] + Nicotinamide adenine dinucleotide phosphate - reduced → Nicotinamide adenine dinucleotide phosphate + Octadecanoyl-ACP (n-C18:0ACP)  (cytoplasm)
   Genes: G_MDZ5686509__46__1 or G_MDZ5689194__46__1
   MetaNetX MNXR97860

32. Acyl-[acyl-carrier-protein] synthetase (n-C14:0), EC 6.2.1.20
   ATP + Tetradecanoate (n-C14:0) + Acyl carrier protein → Diphosphate + AMP + Myristoyl-ACP (n-C14:0ACP)  (cytoplasm)
   Genes: G_MDZ5686149__46__1
   MetaNetX MNXR95138

33. 3-oxoacyl-[acyl-carrier-protein] synthase (n-C16:0), EC 2.3.1.86
   H+ + Malonyl-[acyl-carrier protein] + Myristoyl-ACP (n-C14:0ACP) → 3-Oxohexadecanoyl-[acyl-carrier protein] + CO2 + Acyl carrier protein  (cytoplasm)
   Genes: G_MDZ5686150__46__1
   MetaNetX MNXR94959

34. 3-oxoacyl-[acyl-carrier-protein] reductase (n-C16:0), EC 2.3.1.86, 2.3.1.-, 2.3.1.85, 1.1.1.100
   H+ + Nicotinamide adenine dinucleotide phosphate - reduced + 3-Oxohexadecanoyl-[acyl-carrier protein] ⇌ Nicotinamide adenine dinucleotide phosphate + R-3-hydroxypalmitoyl-[acyl-carrier protein]  (cytoplasm)
   Genes: G_MDZ5686148__46__1
   KEGG R04543; MetaNetX MNXR94946

35. 3-hydroxyacyl-[acyl-carrier-protein] dehydratase (n-C16:0), EC 2.3.1.85, 2.3.1.86, 4.2.1.61, 4.2.1.59, 2.3.1.-
   R-3-hydroxypalmitoyl-[acyl-carrier protein] → Trans-Hexadec-2-enoyl-[acyl-carrier protein] + H2O  (cytoplasm)
   Genes: G_MDZ5689002__46__1 or G_MDZ5687379__46__1
   KEGG R04544; MetaNetX MNXR94881

36. Enoyl-[acyl-carrier-protein] reductase (NADH) (n-C16:0), EC 1.3.1.9
   H+ + Trans-Hexadec-2-enoyl-[acyl-carrier protein] + Nicotinamide adenine dinucleotide - reduced → Nicotinamide adenine dinucleotide + Palmitoyl-ACP (n-C16:0ACP)  (cytoplasm)
   Genes: G_MDZ5685899__46__1 or G_MDZ5684579__46__1 or G_MDZ5689193__46__1
   MetaNetX MNXR97855

37. Enoyl-[acyl-carrier-protein] reductase (NADPH) (n-C16:0), EC 1.3.1.10
   H+ + Trans-Hexadec-2-enoyl-[acyl-carrier protein] + Nicotinamide adenine dinucleotide phosphate - reduced → Nicotinamide adenine dinucleotide phosphate + Palmitoyl-ACP (n-C16:0ACP)  (cytoplasm)
   Genes: G_MDZ5689193__46__1
   MetaNetX MNXR97856

38. Acyl-[acyl-carrier-protein] synthetase  (n-C14:1), EC 6.2.1.20
   ATP + Tetradecenoate (n-C14:1) + Acyl carrier protein → Cis-tetradec-7-enoyl-[acyl-carrier protein] (n-C14:1) + Diphosphate + AMP  (cytoplasm)
   Genes: G_MDZ5686149__46__1
   MetaNetX MNXR95141

39. 3-oxoacyl-[acyl-carrier-protein] synthase (n-C16:1), EC 2.3.1.41
   H+ + Cis-tetradec-7-enoyl-[acyl-carrier protein] (n-C14:1) + Malonyl-[acyl-carrier protein] → 3-oxo-cis-palm-9-eoyl-[acyl-carrier protein] + CO2 + Acyl carrier protein  (cytoplasm)
   Genes: G_MDZ5689000__46__1 or G_MDZ5689003__46__1 or G_MDZ5685211__46__1
   MetaNetX MNXR94960

40. 3-oxoacyl-[acyl-carrier-protein] reductase (n-C16:1), EC 1.1.1.100
   H+ + 3-oxo-cis-palm-9-eoyl-[acyl-carrier protein] + Nicotinamide adenine dinucleotide phosphate - reduced → (R)-3-hydroxy-cis-palm-9-eoyl-[acyl-carrier protein] + Nicotinamide adenine dinucleotide phosphate  (cytoplasm)
   Genes: G_MDZ5686148__46__1 or G_MDZ5689001__46__1
   MetaNetX MNXR94947

41. 3-hydroxyacyl-[acyl-carrier-protein] dehydratase (n-C16:1), EC 4.2.1.61
   (R)-3-hydroxy-cis-palm-9-eoyl-[acyl-carrier protein] → Trans-3-cis-9-palmitoleoyl-[acyl-carrier protein] + H2O  (cytoplasm)
   Genes: G_MDZ5687379__46__1
   MetaNetX MNXR94882

42. Enoyl-[acyl-carrier-protein] reductase (NADH) (n-C16:1), EC 1.3.1.9
   H+ + Trans-3-cis-9-palmitoleoyl-[acyl-carrier protein] + Nicotinamide adenine dinucleotide - reduced → Nicotinamide adenine dinucleotide + Cis-hexadec-9-enoyl-[acyl-carrier protein] (n-C16:1)  (cytoplasm)
   Genes: G_MDZ5685899__46__1 or G_MDZ5684579__46__1 or G_MDZ5689193__46__1
   MetaNetX MNXR97857

43. 3-oxoacyl-[acyl-carrier-protein] synthase (n-C18:1), EC 2.3.1.179
   H+ + Cis-hexadec-9-enoyl-[acyl-carrier protein] (n-C16:1) + Malonyl-[acyl-carrier protein] → 3-oxo-cis-vacc-11-enoyl-[acyl-carrier protein] + CO2 + Acyl carrier protein  (cytoplasm)
   Genes: G_MDZ5686150__46__1
   MetaNetX MNXR94962

44. 3-oxoacyl-[acyl-carrier-protein] reductase (n-C18:1), EC 1.1.1.100
   H+ + 3-oxo-cis-vacc-11-enoyl-[acyl-carrier protein] + Nicotinamide adenine dinucleotide phosphate - reduced → Nicotinamide adenine dinucleotide phosphate + (R)-3-hydroxy-cis-vacc-11-enoyl-[acyl-carrier protein]  (cytoplasm)
   Genes: G_MDZ5686148__46__1 or G_MDZ5689001__46__1
   MetaNetX MNXR94949

45. 3-hydroxyacyl-[acyl-carrier-protein] dehydratase (n-C18:1), EC 4.2.1.61
   (R)-3-hydroxy-cis-vacc-11-enoyl-[acyl-carrier protein] → Trans-3-cis-11-vacceoyl-[acyl-carrier protein] + H2O  (cytoplasm)
   Genes: G_MDZ5687379__46__1
   MetaNetX MNXR94884

46. Enoyl-[acyl-carrier-protein] reductase (NADH) (n-C18:1), EC 1.3.1.9
   H+ + Trans-3-cis-11-vacceoyl-[acyl-carrier protein] + Nicotinamide adenine dinucleotide - reduced → Nicotinamide adenine dinucleotide + Cis-octadec-11-enoyl-[acyl-carrier protein] (n-C18:1)  (cytoplasm)
   Genes: G_MDZ5685899__46__1 or G_MDZ5684579__46__1 or G_MDZ5689193__46__1
   MetaNetX MNXR97861

47. Enoyl-[acyl-carrier-protein] reductase (NADPH) (n-C18:1), EC 1.3.1.10
   H+ + Trans-3-cis-11-vacceoyl-[acyl-carrier protein] + Nicotinamide adenine dinucleotide phosphate - reduced → Nicotinamide adenine dinucleotide phosphate + Cis-octadec-11-enoyl-[acyl-carrier protein] (n-C18:1)  (cytoplasm)
   Genes: G_MDZ5689193__46__1
   MetaNetX MNXR97862

48. Acyl-[acyl-carrier-protein] synthetase  (n-C16:1)
   Hexadecenoate (n-C16:1) + ATP + Acyl carrier protein → Cis-hexadec-9-enoyl-[acyl-carrier protein] (n-C16:1) + Diphosphate + AMP  (cytoplasm)
   Genes: G_MDZ5686149__46__1
   MetaNetX MNXR95143

49. Acyl-[acyl-carrier-protein] synthetase  (n-C18:1)
   Octadecenoate (n-C18:1) + ATP + Acyl carrier protein → Diphosphate + Cis-octadec-11-enoyl-[acyl-carrier protein] (n-C18:1) + AMP  (cytoplasm)
   Genes: G_MDZ5686149__46__1
   MetaNetX MNXR95144

50. Acyl-[acyl-carrier-protein] synthetase  (n-C10:0), EC 6.2.1.20
   Decanoate (n-C10:0) + ATP + Acyl carrier protein → Diphosphate + Decanoyl-ACP (n-C10:0ACP) + AMP  (cytoplasm)
   Genes: G_MDZ5686974__46__1
   MetaNetX MNXR95147

51. 3-oxoacyl-[acyl-carrier-protein] synthase (n-C12:0), EC 2.3.1.86
   H+ + Decanoyl-ACP (n-C10:0ACP) + Malonyl-[acyl-carrier protein] → 3-Oxododecanoyl-[acyl-carrier protein] + CO2 + Acyl carrier protein  (cytoplasm)
   Genes: G_MDZ5686150__46__1
   MetaNetX MNXR94955

52. 3-oxoacyl-[acyl-carrier-protein] reductase (n-C12:0), EC 2.3.1.86, 2.3.1.-, 2.3.1.85, 1.1.1.100
   H+ + Nicotinamide adenine dinucleotide phosphate - reduced + 3-Oxododecanoyl-[acyl-carrier protein] ⇌ Nicotinamide adenine dinucleotide phosphate + (R)-3-Hydroxydodecanoyl-[acyl-carrier protein]  (cytoplasm)
   Genes: G_MDZ5686148__46__1
   KEGG R04964; MetaNetX MNXR94942

53. 3-hydroxyacyl-[acyl-carrier-protein] dehydratase (n-C12:0), EC 2.3.1.85, 4.2.1.58, 4.2.1.60, 2.3.1.86, 4.2.1.61, 4.2.1.59, 2.3.1.-
   (R)-3-Hydroxydodecanoyl-[acyl-carrier protein] → H2O + Trans-Dodec-2-enoyl-[acyl-carrier protein]  (cytoplasm)
   Genes: G_MDZ5687379__46__1
   KEGG R04965; MetaNetX MNXR94877

54. Enoyl-[acyl-carrier-protein] reductase (NADH) (n-C12:0), EC 2.3.1.-
   H+ + Trans-Dodec-2-enoyl-[acyl-carrier protein] + Nicotinamide adenine dinucleotide - reduced → Nicotinamide adenine dinucleotide + Dodecanoyl-ACP (n-C12:0ACP)  (cytoplasm)
   Genes: G_MDZ5689193__46__1
   MetaNetX MNXR97847

55. 3-oxoacyl-[acyl-carrier-protein] synthase (n-C14:0), EC 2.3.1.86
   H+ + Dodecanoyl-ACP (n-C12:0ACP) + Malonyl-[acyl-carrier protein] → 3-Oxotetradecanoyl-[acyl-carrier protein] + CO2 + Acyl carrier protein  (cytoplasm)
   Genes: G_MDZ5686150__46__1
   MetaNetX MNXR94957

56. 3-oxoacyl-[acyl-carrier-protein] reductase (n-C14:0), EC 2.3.1.86, 2.3.1.-, 2.3.1.85, 1.1.1.100
   H+ + Nicotinamide adenine dinucleotide phosphate - reduced + 3-Oxotetradecanoyl-[acyl-carrier protein] ⇌ Nicotinamide adenine dinucleotide phosphate + (R)-3-Hydroxytetradecanoyl-[acyl-carrier protein]  (cytoplasm)
   Genes: G_MDZ5686148__46__1
   KEGG R04566; MetaNetX MNXR94944

57. 3-hydroxyacyl-[acyl-carrier-protein] dehydratase (n-C14:0), EC 2.3.1.85, 2.3.1.86, 4.2.1.61, 4.2.1.59, 2.3.1.-
   (R)-3-Hydroxytetradecanoyl-[acyl-carrier protein] → H2O + Trans-Tetradec-2-enoyl-[acyl-carrier protein]  (cytoplasm)
   Genes: G_MDZ5689002__46__1 or G_MDZ5687379__46__1
   KEGG R04568; MetaNetX MNXR94879

58. Enoyl-[acyl-carrier-protein] reductase (NADPH) (n-C14:0), EC 2.3.1.86
   H+ + Trans-Tetradec-2-enoyl-[acyl-carrier protein] + Nicotinamide adenine dinucleotide phosphate - reduced → Nicotinamide adenine dinucleotide phosphate + Myristoyl-ACP (n-C14:0ACP)  (cytoplasm)
   Genes: G_MDZ5689193__46__1
   MetaNetX MNXR97852

59. Enoyl-[acyl-carrier-protein] reductase (NADH) (n-C14:0), EC 2.3.1.-
   H+ + Trans-Tetradec-2-enoyl-[acyl-carrier protein] + Nicotinamide adenine dinucleotide - reduced → Nicotinamide adenine dinucleotide + Myristoyl-ACP (n-C14:0ACP)  (cytoplasm)
   Genes: G_MDZ5689193__46__1
   MetaNetX MNXR97851

60. Acyl-[acyl-carrier-protein] synthetase  (n-C8:0), EC 6.2.1.
   Octanoate (n-C8:0) + ATP + Acyl carrier protein → Diphosphate + Octanoyl-ACP (n-C8:0ACP) + AMP  (cytoplasm)
   Genes: G_MDZ5686149__46__1 and G_MDZ5688069__46__1
   MetaNetX MNXR95148

61. 3-oxoacyl-[acyl-carrier-protein] synthase (n-C10:0), EC 2.3.1.86
   H+ + Octanoyl-ACP (n-C8:0ACP) + Malonyl-[acyl-carrier protein] → 3-Oxodecanoyl-[acyl-carrier protein] + CO2 + Acyl carrier protein  (cytoplasm)
   Genes: G_MDZ5686150__46__1
   MetaNetX MNXR94954

62. 3-oxoacyl-[acyl-carrier-protein] reductase (n-C10:0), EC 2.3.1.86, 2.3.1.-, 2.3.1.85, 1.1.1.100
   H+ + 3-Oxodecanoyl-[acyl-carrier protein] + Nicotinamide adenine dinucleotide phosphate - reduced ⇌ Nicotinamide adenine dinucleotide phosphate + (R)-3-Hydroxydecanoyl-[acyl-carrier protein]  (cytoplasm)
   Genes: G_MDZ5686148__46__1 or G_MDZ5689001__46__1
   KEGG R04534; MetaNetX MNXR94941

63. 3-hydroxyacyl-[acyl-carrier-protein] dehydratase (n-C10:0), EC 2.3.1.85, 4.2.1.58, 4.2.1.60, 2.3.1.86, 4.2.1.61, 4.2.1.59, 2.3.1.-
   (R)-3-Hydroxydecanoyl-[acyl-carrier protein] → Trans-Dec-2-enoyl-[acyl-carrier protein] + H2O  (cytoplasm)
   Genes: G_MDZ5689002__46__1 or G_MDZ5687379__46__1
   KEGG R04535; MetaNetX MNXR94876

64. Enoyl-[acyl-carrier-protein] reductase (NADH) (n-C10:0), EC 2.3.1.-
   H+ + Trans-Dec-2-enoyl-[acyl-carrier protein] + Nicotinamide adenine dinucleotide - reduced → Nicotinamide adenine dinucleotide + Decanoyl-ACP (n-C10:0ACP)  (cytoplasm)
   Genes: G_MDZ5689193__46__1
   MetaNetX MNXR97845

65. Enoyl-[acyl-carrier-protein] reductase (NADPH) (n-C10:0), EC 2.3.1.86
   H+ + Trans-Dec-2-enoyl-[acyl-carrier protein] + Nicotinamide adenine dinucleotide phosphate - reduced → Nicotinamide adenine dinucleotide phosphate + Decanoyl-ACP (n-C10:0ACP)  (cytoplasm)
   Genes: G_MDZ5689193__46__1
   MetaNetX MNXR97846

66. Acyl-[acyl-carrier-protein] synthetase  (n-C18:0), EC 6.2.1.20
   Octadecanoate (n-C18:0) + ATP + Acyl carrier protein → Diphosphate + Octadecanoyl-ACP (n-C18:0ACP) + AMP  (cytoplasm)
   Genes: G_MDZ5686149__46__1
   MetaNetX MNXR95145

67. Acyl-[acyl-carrier-protein] synthetase  (n-C12:0), EC 6.2.1.
   ATP + Dodecanoate (n-C12:0) + Acyl carrier protein → Diphosphate + Dodecanoyl-ACP (n-C12:0ACP) + AMP  (cytoplasm)
   Genes: G_MDZ5686149__46__1
   MetaNetX MNXR95146

68. Enoyl-[acyl-carrier-protein] reductase (NADPH) (n-C12:0), EC 2.3.1.86
   H+ + Trans-Dodec-2-enoyl-[acyl-carrier protein] + Nicotinamide adenine dinucleotide phosphate - reduced → Nicotinamide adenine dinucleotide phosphate + Dodecanoyl-ACP (n-C12:0ACP)  (cytoplasm)
   Genes: G_MDZ5689193__46__1
   MetaNetX MNXR97848

69. Enoyl-[acyl-carrier-protein] reductase (NADPH) (n-C16:1), EC 1.3.1.10
   H+ + Trans-3-cis-9-palmitoleoyl-[acyl-carrier protein] + Nicotinamide adenine dinucleotide phosphate - reduced → Cis-hexadec-9-enoyl-[acyl-carrier protein] (n-C16:1) + Nicotinamide adenine dinucleotide phosphate  (cytoplasm)
   Genes: G_MDZ5689193__46__1
   MetaNetX MNXR97858

70. Fatty-acid-CoA ligase (octadecanoate transport via vectoral Co-A coupling)
   H+ [periplasm] + ATP [cytoplasm] + Octadecanoate (n-C18:0) [periplasm] + Coenzyme A [cytoplasm] → H+ [cytoplasm] + Diphosphate [cytoplasm] + Stearoyl-CoA (n-C18:0CoA) [cytoplasm] + AMP [cytoplasm]
   Genes: G_MDZ5687690__46__1 or G_MDZ5684357__46__1 or G_MDZ5684438__46__1 or G_MDZ5688176__46__1 or G_MDZ5688162__46__1 or G_MDZ5684724__46__1 or G_MDZ5688302__46__1 or G_MDZ5684107__46__1 or G_MDZ5689173__46__1 or G_MDZ5688785__46__1 or G_MDZ5688718__46__1 or G_MDZ5686539__46__1 or G_MDZ5686539__46__1 or G_MDZ5689062__46__1 or G_MDZ5688269__46__1 or G_MDZ5683997__46__1
   Rhea 51723, 51720; MetaNetX MNXR99167

71. Fatty-acid-CoA thioesterase (octadecanoate), EC 3.1.2.2
   H2O + Stearoyl-CoA (n-C18:0CoA) → H+ + Octadecanoate (n-C18:0) + Coenzyme A  (cytoplasm)
   Genes: G_MDZ5684351__46__1
   Rhea 30142, 30140; KEGG R08174; MetaNetX MNXR99133

72. Undecaprenyl-diphosphatase
   Undecaprenyl diphosphate + H2O → H+ + Phosphate + Undecaprenyl phosphate  (cytoplasm)
   Genes: G_MDZ5688319__46__1 or G_MDZ5689391__46__1
   Rhea 17069, 17070; MetaNetX MNXR105042

73. Undecaprenyl-diphosphatase (periplasm)
   Undecaprenyl diphosphate + H2O → H+ + Undecaprenyl phosphate + Phosphate  (periplasm)
   Genes: G_MDZ5688319__46__1 or G_MDZ5689391__46__1
   Rhea 17069, 17070; MetaNetX MNXR105042

74. D-alanine-D-alanine ligase (reversible), EC 6.3.2.4
   ATP + 2 D-Alanine ⇌ H+ + ADP + Phosphate + D-Alanyl-D-alanine  (cytoplasm)
   Genes: G_MDZ5687712__46__1
   Rhea 11226, 11224; KEGG R01150; MetaNetX MNXR95678

75. 3-oxoacyl-[acyl-carrier-protein] synthase (n-C12:1), EC 2.3.1.41
   H+ + Malonyl-[acyl-carrier protein] + Cis-dec-3-enoyl-[acyl-carrier protein] (n-C10:1) → 3-oxo-cis-dodec-5-enoyl-[acyl-carrier protein] + CO2 + Acyl carrier protein  (cytoplasm)
   Genes: G_MDZ5689000__46__1 or G_MDZ5689003__46__1 or G_MDZ5685211__46__1
   MetaNetX MNXR94956

76. 3-oxoacyl-[acyl-carrier-protein] reductase (n-C12:1), EC 1.1.1.100
   3-oxo-cis-dodec-5-enoyl-[acyl-carrier protein] + H+ + Nicotinamide adenine dinucleotide phosphate - reduced → Nicotinamide adenine dinucleotide phosphate + (R)-3-hydroxy-cis-dodec-5-enoyl-[acyl-carrier protein]  (cytoplasm)
   Genes: G_MDZ5686148__46__1 or G_MDZ5689001__46__1
   MetaNetX MNXR94943

77. 3-hydroxyacyl-[acyl-carrier-protein] dehydratase (n-C12:1), EC 4.2.1.61
   (R)-3-hydroxy-cis-dodec-5-enoyl-[acyl-carrier protein] → Trans-3-cis-5-dodecenoyl-[acyl-carrier protein] + H2O  (cytoplasm)
   Genes: G_MDZ5687379__46__1
   MetaNetX MNXR94878

78. Enoyl-[acyl-carrier-protein] reductase (NADH) (n-C12:1), EC 1.3.1.9
   H+ + Trans-3-cis-5-dodecenoyl-[acyl-carrier protein] + Nicotinamide adenine dinucleotide - reduced → Nicotinamide adenine dinucleotide + Cis-dodec-5-enoyl-[acyl-carrier protein] (n-C12:1)  (cytoplasm)
   Genes: G_MDZ5685899__46__1 or G_MDZ5684579__46__1 or G_MDZ5689193__46__1
   MetaNetX MNXR97849

79. 3-oxoacyl-[acyl-carrier-protein] synthase (n-C14:1), EC 2.3.1.41
   H+ + Cis-dodec-5-enoyl-[acyl-carrier protein] (n-C12:1) + Malonyl-[acyl-carrier protein] → CO2 + 3-oxo-cis-myristol-7-eoyl-[acyl-carrier protein] + Acyl carrier protein  (cytoplasm)
   Genes: G_MDZ5689000__46__1 or G_MDZ5689003__46__1 or G_MDZ5685211__46__1
   MetaNetX MNXR94958

80. 3-oxoacyl-[acyl-carrier-protein] reductase (n-C14:1), EC 1.1.1.100
   H+ + Nicotinamide adenine dinucleotide phosphate - reduced + 3-oxo-cis-myristol-7-eoyl-[acyl-carrier protein] → Nicotinamide adenine dinucleotide phosphate + (R)-3-hydroxy-cis-myristol-7-eoyl-[acyl-carrier protein]  (cytoplasm)
   Genes: G_MDZ5686148__46__1 or G_MDZ5689001__46__1
   MetaNetX MNXR94945

81. 3-hydroxyacyl-[acyl-carrier-protein] dehydratase (n-C14:1), EC 4.2.1.61
   (R)-3-hydroxy-cis-myristol-7-eoyl-[acyl-carrier protein] → Trans-3-cis-7-myristoleoyl-[acyl-carrier protein] + H2O  (cytoplasm)
   Genes: G_MDZ5687379__46__1
   MetaNetX MNXR94880

82. Enoyl-[acyl-carrier-protein] reductase (NADH) (n-C14:1), EC 1.3.1.9
   H+ + Trans-3-cis-7-myristoleoyl-[acyl-carrier protein] + Nicotinamide adenine dinucleotide - reduced → Nicotinamide adenine dinucleotide + Cis-tetradec-7-enoyl-[acyl-carrier protein] (n-C14:1)  (cytoplasm)
   Genes: G_MDZ5685899__46__1 or G_MDZ5684579__46__1 or G_MDZ5689193__46__1
   MetaNetX MNXR97853

83. Enoyl-[acyl-carrier-protein] reductase (NADPH) (n-C14:1), EC 1.3.1.10
   H+ + Trans-3-cis-7-myristoleoyl-[acyl-carrier protein] + Nicotinamide adenine dinucleotide phosphate - reduced → Cis-tetradec-7-enoyl-[acyl-carrier protein] (n-C14:1) + Nicotinamide adenine dinucleotide phosphate  (cytoplasm)
   Genes: G_MDZ5689193__46__1
   MetaNetX MNXR97854

84. Enoyl-[acyl-carrier-protein] reductase (NADPH) (n-C12:1), EC 1.3.1.10
   H+ + Trans-3-cis-5-dodecenoyl-[acyl-carrier protein] + Nicotinamide adenine dinucleotide phosphate - reduced → Nicotinamide adenine dinucleotide phosphate + Cis-dodec-5-enoyl-[acyl-carrier protein] (n-C12:1)  (cytoplasm)
   Genes: G_MDZ5689193__46__1
   MetaNetX MNXR97850

85. 3-oxoacyl-[acyl-carrier-protein] reductase (n-C4:0), EC 1.1.1.100
   H+ + Acetoacetyl-ACP + Nicotinamide adenine dinucleotide phosphate - reduced ⇌ Nicotinamide adenine dinucleotide phosphate + (3R)-3-Hydroxyacyl-[acyl-carrier protein]  (cytoplasm)
   Genes: G_MDZ5686148__46__1 or G_MDZ5689001__46__1
   MetaNetX MNXR94950

86. 3-hydroxyacyl-[acyl-carrier-protein] dehydratase (n-C4:0), EC 4.2.1.58
   (3R)-3-Hydroxyacyl-[acyl-carrier protein] → H2O + But-2-enoyl-[acyl-carrier protein]  (cytoplasm)
   Genes: G_MDZ5687379__46__1
   MetaNetX MNXR94885

87. Enoyl-[acyl-carrier-protein] reductase (NADH) (n-C4:0), EC 2.3.1.-
   H+ + But-2-enoyl-[acyl-carrier protein] + Nicotinamide adenine dinucleotide - reduced → Nicotinamide adenine dinucleotide + Butyryl-ACP (n-C4:0ACP)  (cytoplasm)
   Genes: G_MDZ5689193__46__1
   MetaNetX MNXR97863

88. 3-oxoacyl-[acyl-carrier-protein] synthase (n-C6:0), EC 2.3.1.86
   H+ + Butyryl-ACP (n-C4:0ACP) + Malonyl-[acyl-carrier protein] → 3-Oxohexanoyl-[acyl-carrier protein] + CO2 + Acyl carrier protein  (cytoplasm)
   Genes: G_MDZ5686150__46__1
   MetaNetX MNXR94963

89. 3-oxoacyl-[acyl-carrier-protein] reductase (n-C6:0), EC 2.3.1.86, 2.3.1.-, 2.3.1.85, 1.1.1.100
   3-Oxohexanoyl-[acyl-carrier protein] + H+ + Nicotinamide adenine dinucleotide phosphate - reduced ⇌ Nicotinamide adenine dinucleotide phosphate + (R)-3-Hydroxyhexanoyl-[acyl-carrier protein]  (cytoplasm)
   Genes: G_MDZ5686148__46__1 or G_MDZ5689001__46__1
   KEGG R04953; MetaNetX MNXR94952

90. 3-hydroxyacyl-[acyl-carrier-protein] dehydratase (n-C6:0), EC 2.3.1.85, 4.2.1.58, 2.3.1.86, 4.2.1.59, 2.3.1.-
   (R)-3-Hydroxyhexanoyl-[acyl-carrier protein] → Trans-Hex-2-enoyl-[acyl-carrier protein] + H2O  (cytoplasm)
   Genes: G_MDZ5689002__46__1 or G_MDZ5687379__46__1
   KEGG R04954; MetaNetX MNXR94887

91. Enoyl-[acyl-carrier-protein] reductase (NADH) (n-C6:0), EC 2.3.1.-
   H+ + Trans-Hex-2-enoyl-[acyl-carrier protein] + Nicotinamide adenine dinucleotide - reduced → Hexanoyl-ACP (n-C6:0ACP) + Nicotinamide adenine dinucleotide  (cytoplasm)
   Genes: G_MDZ5689193__46__1
   MetaNetX MNXR97865

92. 3-oxoacyl-[acyl-carrier-protein] synthase (n-C8:0), EC 2.3.1.86
   H+ + Hexanoyl-ACP (n-C6:0ACP) + Malonyl-[acyl-carrier protein] → CO2 + 3-Oxooctanoyl-[acyl-carrier protein] + Acyl carrier protein  (cytoplasm)
   Genes: G_MDZ5686150__46__1
   MetaNetX MNXR94964

93. 3-oxoacyl-[acyl-carrier-protein] reductase (n-C8:0), EC 2.3.1.86, 2.3.1.-, 2.3.1.85, 1.1.1.100
   H+ + Nicotinamide adenine dinucleotide phosphate - reduced + 3-Oxooctanoyl-[acyl-carrier protein] ⇌ (R)-3-Hydroxyoctanoyl-[acyl-carrier protein] + Nicotinamide adenine dinucleotide phosphate  (cytoplasm)
   Genes: G_MDZ5686148__46__1 or G_MDZ5689001__46__1
   KEGG R04536; MetaNetX MNXR94953

94. 3-hydroxyacyl-[acyl-carrier-protein] dehydratase (n-C8:0), EC 2.3.1.85, 4.2.1.58, 2.3.1.86, 4.2.1.61, 4.2.1.59, 2.3.1.-
   (R)-3-Hydroxyoctanoyl-[acyl-carrier protein] → Trans-Oct-2-enoyl-[acyl-carrier protein] + H2O  (cytoplasm)
   Genes: G_MDZ5687379__46__1
   KEGG R04537; MetaNetX MNXR94888

95. Enoyl-[acyl-carrier-protein] reductase (NADH) (n-C8:0), EC 2.3.1.-
   H+ + Trans-Oct-2-enoyl-[acyl-carrier protein] + Nicotinamide adenine dinucleotide - reduced → Nicotinamide adenine dinucleotide + Octanoyl-ACP (n-C8:0ACP)  (cytoplasm)
   Genes: G_MDZ5689193__46__1
   MetaNetX MNXR97867

96. Enoyl-[acyl-carrier-protein] reductase (NADPH) (n-C8:0), EC 2.3.1.86
   H+ + Trans-Oct-2-enoyl-[acyl-carrier protein] + Nicotinamide adenine dinucleotide phosphate - reduced → Nicotinamide adenine dinucleotide phosphate + Octanoyl-ACP (n-C8:0ACP)  (cytoplasm)
   Genes: G_MDZ5689193__46__1
   MetaNetX MNXR97868

97. Enoyl-[acyl-carrier-protein] reductase (NADPH) (n-C6:0), EC 2.3.1.86
   H+ + Trans-Hex-2-enoyl-[acyl-carrier protein] + Nicotinamide adenine dinucleotide phosphate - reduced → Hexanoyl-ACP (n-C6:0ACP) + Nicotinamide adenine dinucleotide phosphate  (cytoplasm)
   Genes: G_MDZ5689193__46__1
   MetaNetX MNXR97866

98. Enoyl-[acyl-carrier-protein] reductase (NADPH) (n-C4:0), EC 2.3.1.86
   H+ + Nicotinamide adenine dinucleotide phosphate - reduced + But-2-enoyl-[acyl-carrier protein] → Butyryl-ACP (n-C4:0ACP) + Nicotinamide adenine dinucleotide phosphate  (cytoplasm)
   Genes: G_MDZ5689193__46__1
   MetaNetX MNXR97864

99. Glutamine-fructose-6-phosphate transaminase, EC 2.6.1.16
   L-Glutamine + D-Fructose 6-phosphate → L-Glutamate + D-Glucosamine 6-phosphate  (cytoplasm)
   Genes: G_MDZ5685776__46__1
   MetaNetX MNXR100107

100. Glutamate racemase, EC 5.1.1.3
   D-Glutamate ⇌ L-Glutamate  (cytoplasm)
   Genes: G_MDZ5687742__46__1
   Rhea 12813, 12814; KEGG R00260; MetaNetX MNXR100288

101. Fatty-acid-CoA ligase (octanoate transport via vectoral Co-A coupling)
   H+ [periplasm] + ATP [cytoplasm] + Octanoate (n-C8:0) [periplasm] + Coenzyme A [cytoplasm] → H+ [cytoplasm] + Octanoyl-CoA (n-C8:0CoA) [cytoplasm] + Diphosphate [cytoplasm] + AMP [cytoplasm]
   Genes: G_MDZ5689062__46__1 or G_MDZ5688718__46__1
   Rhea 51824, 51825; MetaNetX MNXR99206

102. Fatty-acid-CoA ligase (hexanoate transport via vectoral Co-A coupling)
   H+ [periplasm] + ATP [cytoplasm] + Hexanoate (n-C6:0) [periplasm] + Coenzyme A [cytoplasm] → H+ [cytoplasm] + Diphosphate [cytoplasm] + Hexanoyl-CoA (n-C6:0CoA) [cytoplasm] + AMP [cytoplasm]
   Genes: G_MDZ5689062__46__1 or G_MDZ5688718__46__1
   MetaNetX MNXR99204

103. Fatty-acid-CoA ligase (decanoate transport via vectoral Co-A coupling)
   H+ [periplasm] + ATP [cytoplasm] + Coenzyme A [cytoplasm] + Decanoate (n-C10:0) [periplasm] → H+ [cytoplasm] + Diphosphate [cytoplasm] + Decanoyl-CoA (n-C10:0CoA) [cytoplasm] + AMP [cytoplasm]
   Genes: G_MDZ5689062__46__1 or G_MDZ5688718__46__1
   MetaNetX MNXR99142

104. Fatty-acid-CoA thioesterase (decanoate), EC 3.1.2.2
   H2O + Decanoyl-CoA (n-C10:0CoA) → Decanoate (n-C10:0) + H+ + Coenzyme A  (cytoplasm)
   Genes: G_MDZ5684586__46__1
   MetaNetX MNXR99127

105. Fatty-acid-CoA ligase (dodecanoate transport via vectoral Co-A coupling)
   H+ [periplasm] + ATP [cytoplasm] + Dodecanoate (n-C12:0) [periplasm] + Coenzyme A [cytoplasm] → H+ [cytoplasm] + Dodecanoyl-CoA (n-C12:0CoA) [cytoplasm] + Diphosphate [cytoplasm] + AMP [cytoplasm]
   Genes: G_MDZ5689062__46__1 or G_MDZ5688718__46__1
   MetaNetX MNXR99144

106. Fatty-acid-CoA thioesterase (dodecanoate), EC 3.1.2.2
   Dodecanoyl-CoA (n-C12:0CoA) + H2O → H+ + Dodecanoate (n-C12:0) + Coenzyme A  (cytoplasm)
   MetaNetX MNXR99128

107. Fatty-acid-CoA ligase (octadecenoate transport via vectoral Co-A coupling)
   Octadecenoate (n-C18:1) [periplasm] + H+ [periplasm] + ATP [cytoplasm] + Coenzyme A [cytoplasm] → H+ [cytoplasm] + Octadecenoyl-CoA (n-C18:1CoA) [cytoplasm] + Diphosphate [cytoplasm] + AMP [cytoplasm]
   Genes: G_MDZ5689062__46__1 or G_MDZ5688718__46__1
   MetaNetX MNXR99173

108. Fatty-acid-CoA ligase (tetradecenoate transport via vectoral Co-A coupling)
   H+ [periplasm] + ATP [cytoplasm] + Tetradecenoate (n-C14:1) [periplasm] + Coenzyme A [cytoplasm] → H+ [cytoplasm] + Tetradecenoyl-CoA (n-C14:1CoA) [cytoplasm] + Diphosphate [cytoplasm] + AMP [cytoplasm]
   Genes: G_MDZ5689062__46__1 or G_MDZ5688718__46__1
   MetaNetX MNXR99149

109. Fatty-acid-CoA ligase (hexadecenoate transport via vectoral Co-A coupling)
   H+ [periplasm] + ATP [cytoplasm] + Coenzyme A [cytoplasm] + Hexadecenoate (n-C16:1) [periplasm] → H+ [cytoplasm] + Hexadecenoyl-CoA (n-C16:1CoA) [cytoplasm] + Diphosphate [cytoplasm] + AMP [cytoplasm]
   Genes: G_MDZ5689062__46__1 or G_MDZ5688718__46__1
   MetaNetX MNXR99158

110. Fatty-acid-CoA thioesterase (hexadecenoate)
   Hexadecenoyl-CoA (n-C16:1CoA) + H2O → H+ + Hexadecenoate (n-C16:1) + Coenzyme A  (cytoplasm)
   Genes: G_MDZ5689431__46__1
   MetaNetX MNXR99132

111. ?-D-xyloside xylohydrolase
   Isoprimeverose + H2O → D-Glucose + D-Xylose  (cytoplasm)
   Genes: G_MDZ5684276__46__1

112. DTDP-4-dehydrorhamnose reductase, EC 1.1.1.133
   H+ + Nicotinamide adenine dinucleotide phosphate - reduced + DTDP-4-dehydro-6-deoxy-L-mannose → Nicotinamide adenine dinucleotide phosphate + DTDP-L-rhamnose  (cytoplasm)
   Genes: G_MDZ5687185__46__1
   Rhea 21796, 21797; KEGG R02777; MetaNetX MNXR104760

113. Glucose-1-phosphate thymidylyltransferase, EC 2.7.7.24
   H+ + DTTP + D-Glucose 1-phosphate → Diphosphate + DTDPglucose  (cytoplasm)
   Genes: G_MDZ5684329__46__1
   Rhea 15226, 15227; KEGG R02328; MetaNetX MNXR99846

Genes: G_MDZ5684809__46__1, G_MDZ5685771__46__1, G_MDZ5689791__46__1, G_MDZ5685727__46__1, G_MDZ5687306__46__1, G_MDZ5686149__46__1, G_MDZ5687717__46__1, G_MDZ5687782__46__1, G_MDZ5687713__46__1, G_MDZ5687307__46__1, G_MDZ5687309__46__1, G_MDZ5687689__46__1, G_MDZ5689453__46__1, G_MDZ5685773__46__1, G_MDZ5684509__46__1, G_MDZ5685699__46__1, G_MDZ5685700__46__1, G_MDZ5687690__46__1, G_MDZ5684357__46__1, G_MDZ5684438__46__1, G_MDZ5688176__46__1, G_MDZ5688162__46__1, G_MDZ5684724__46__1, G_MDZ5688302__46__1, G_MDZ5684107__46__1, G_MDZ5689173__46__1, G_MDZ5688785__46__1, G_MDZ5688718__46__1, G_MDZ5686539__46__1, G_MDZ5689062__46__1, G_MDZ5688269__46__1, G_MDZ5683997__46__1, G_MDZ5688319__46__1, G_MDZ5689391__46__1, G_MDZ5689431__46__1, G_MDZ5687712__46__1, G_MDZ5686974__46__1, G_MDZ5688069__46__1, G_MDZ5689000__46__1, G_MDZ5689003__46__1, G_MDZ5685211__46__1, G_MDZ5685899__46__1, G_MDZ5684579__46__1, G_MDZ5689193__46__1, G_MDZ5686148__46__1, G_MDZ5689001__46__1, G_MDZ5687379__46__1, G_MDZ5686509__46__1, G_MDZ5689194__46__1, G_MDZ5686150__46__1, G_MDZ5689002__46__1, G_MDZ5687311__46__1, G_MDZ5684586__46__1, G_MDZ5687716__46__1, G_MDZ5685776__46__1, G_MDZ5686289__46__1, G_MDZ5687714__46__1, G_MDZ5684276__46__1, G_MDZ5687185__46__1, G_MDZ5684351__46__1, G_MDZ5683653__46__1, G_MDZ5684329__46__1, G_MDZ5687742__46__1, G_MDZ5687310__46__1, G_MDZ5687718__46__1

Subsystem: Cell Envelope Biosynthesis